Cardiolipin Biosynthesis CL(18:4(6Z,9Z,12Z,15Z)/20:5(5Z,8Z,11Z,14Z,17Z)/18:4(6Z,9Z,12Z,15Z)/18:0) (PW304056)

Organism: Mus musculus
Category: Metabolic
Propagated by homology from PW222024

Reactions among these elements
1. Dihydroxyacetone phosphate + NADH => Glycerol 3-phosphate + NAD; catalyst: Glycerol-3-phosphate dehydrogenase [NAD(+)], cytoplasmic (Gpd1)
2. Stearidonoyl-CoA + Glycerol 3-phosphate => Coenzyme A + LysoPA(18:4(6Z,9Z,12Z,15Z)/0:0); catalyst: Glycerol-3-phosphate acyltransferase (Gpam)
3. LysoPA(18:4(6Z,9Z,12Z,15Z)/0:0) + Eicosapentaenoyl-CoA => Coenzyme A + PA(18:4(6Z,9Z,12Z,15Z)/20:5(5Z,8Z,11Z,14Z,17Z)); catalyst: 1-Acyl-sn-glycerol-3-phosphate acyltransferase epsilon

Proteins
Glycerol-3-phosphate dehydrogenase [NAD(+)], cytoplasmic (Gpd1, P13707); Glycerol-3-phosphate dehydrogenase [NAD(+)], cytoplasmic (Gpd1, Q5DTS5); 1-Acyl-sn-glycerol-3-phosphate acyltransferase epsilon (Agpat5, Q9D1E8); 1-acyl-sn-glycerol-3-phosphate acyltransferase epsilon (Agpat5, Q8CGN6); Phosphatidate cytidylyltransferase 2 (Cds2, Q99L43); Phosphatidate cytidylyltransferase 2 (Cds2, Q6NSU1); CDP-diacylglycerol--glycerol-3-phosphate 3-phosphatidyltransferase, mitochondrial (Pgs1, Q8BHF7); CDP-diacylglycerol--glycerol-3-phosphate 3-phosphatidyltransferase, mitochondrial (Pgs1, Q8R4R7); Phosphatidylglycerophosphatase and protein-tyrosine phosphatase 1 (Ptpmt1, Q66GT5); Phosphatidylglycerophosphatase and protein-tyrosine phosphatase 1 (Ptpmt1, Q9D622); Glycerol-3-phosphate acyltransferase; Cardiolipin synthase

Genes in the diagram
Gpam, Crls1

Metabolites
Coenzyme A; Cytidine monophosphate; Cytidine triphosphate; Dihydroxyacetone phosphate; Eicosapentaenoyl-CoA; Glycerol 3-phosphate; Hydrogen Ion; LysoPA(18:4(6Z,9Z,12Z,15Z)/0:0); NAD; NADH; PA(18:4(6Z,9Z,12Z,15Z)/20:5(5Z,8Z,11Z,14Z,17Z)); PG(16:0/16:0); Phosphate; Pyrophosphate; Stearidonoyl-CoA; Water

Summary
Cardiolipin (CL) is an important component of the inner mitochondrial membrane where it constitutes about 20% of the total lipid composition. It is essential for the optimal function of numerous enzymes that are involved in mitochondrial energy metabolism (Wikipedia). Cardiolipin biosynthesis occurs mainly in the mitochondria, but there also exists an alternative synthesis route for CDP-diacylglycerol that takes place in the endoplasmic reticulum. This second route may supplement this pathway. All membrane-localized enzymes are coloured dark green in the image. First, dihydroxyacetone phosphate (or glycerone phosphate) from glycolysis is used by the cytosolic enzyme glycerol-3-phosphate dehydrogenase [NAD(+)] to synthesize sn-glycerol 3-phosphate. Second, the mitochondrial outer membrane enzyme glycerol-3-phosphate acyltransferase esterifies an acyl-group to the sn-1 position of sn-glycerol 3-phosphate to form 1-acyl-sn-glycerol 3-phosphate (lysophosphatidic acid or LPA). Third, the enzyme 1-acyl-sn-glycerol-3-phosphate acyltransferase converts LPA into phosphatidic acid (PA or 1,2-diacyl-sn-glycerol 3-phosphate) by esterifying an acyl-group to the sn-2 position of the glycerol backbone. PA is then transferred to the inner mitochondrial membrane to continue cardiolipin synthesis. Fourth, magnesium-dependent phosphatidate cytidylyltransferase catalyzes the conversion of PA into CDP-diacylglycerol. Fifth, CDP-diacylglycerol--glycerol-3-phosphate 3-phosphatidyltransferase synthesizes phosphatidylglycerophosphate (PGP). Sixth, phosphatidylglycerophosphatase and protein-tyrosine phosphatase dephosphorylates PGP to form phosphatidylglycerol (PG). Last, cardiolipin synthase catalyzes the synthesis of cardiolipin by transferring a phosphatidyl group from a second CDP-diacylglycerol to PG. It requires a divalent metal cation cofactor.